A KEGG organism pathway
Organism: Acholeplasma laidlawii (Prokaryotes > Bacteria > Mycoplasmatota > Acholeplasma)
Genes are placed on KEGG's reference pathway by orthology. The organism may not use every step.

Reaction sequence 1:
1) Dimethylallyl diphosphate + Isopentenyl diphosphate <=> Geranyl diphosphate. Dimethylallyl diphosphate + Isopentenyl diphosphate <=> Diphosphate + Geranyl diphosphate (R01658, EC 2.5.1.1). Catalysed by geranylgeranyl diphosphate synthase, type II: ispA (ACL_1327).
2) Geranyl diphosphate + Isopentenyl diphosphate <=> trans,trans-Farnesyl diphosphate. Geranyl diphosphate + Isopentenyl diphosphate <=> Diphosphate + trans,trans-Farnesyl diphosphate (R02003, EC 2.5.1.10). Catalysed by geranylgeranyl diphosphate synthase, type II: ispA.
3) trans,trans-Farnesyl diphosphate + Isopentenyl diphosphate <=> Geranylgeranyl diphosphate. trans,trans-Farnesyl diphosphate + Isopentenyl diphosphate <=> Diphosphate + Geranylgeranyl diphosphate (R02061, EC 2.5.1.29). Catalysed by geranylgeranyl diphosphate synthase, type II: ispA.

Reaction sequence 2 (genes listed for only part of it):
1) L-Aspartate <=> 4-Phospho-L-aspartate. ATP + L-Aspartate <=> ADP + 4-Phospho-L-aspartate (R00480, EC 2.7.2.4). Catalysed by aspartate kinase: lysC (ACL_0789).
2) 4-Phospho-L-aspartate <=> L-Aspartate 4-semialdehyde. L-Aspartate 4-semialdehyde + Orthophosphate + NADP+ <=> 4-Phospho-L-aspartate + NADPH + H+ (R02291, EC 1.2.1.11). Catalysed by aspartate-semialdehyde dehydrogenase: asd (ACL_0788).
3) L-Aspartate 4-semialdehyde <=> (2S,4S)-4-Hydroxy-2,3,4,5-tetrahydrodipicolinate. L-Aspartate 4-semialdehyde + Pyruvate <=> (2S,4S)-4-Hydroxy-2,3,4,5-tetrahydrodipicolinate + H2O (R10147, EC 4.3.3.7). Catalysed by 4-hydroxy-tetrahydrodipicolinate synthase: dapA (ACL_0787).
4) (2S,4S)-4-Hydroxy-2,3,4,5-tetrahydrodipicolinate <=> 2,3,4,5-Tetrahydrodipicolinate. 2,3,4,5-Tetrahydrodipicolinate + NAD+ + H2O <=> (2S,4S)-4-Hydroxy-2,3,4,5-tetrahydrodipicolinate + NADH + H+ (R04198, EC 1.17.1.8). Catalysed by 4-hydroxy-tetrahydrodipicolinate reductase: dapB (ACL_0786). Alternatively: 2,3,4,5-Tetrahydrodipicolinate + NADP+ + H2O <=> (2S,4S)-4-Hydroxy-2,3,4,5-tetrahydrodipicolinate + NADPH + H+ (R04199, EC 1.17.1.8). Catalysed by 4-hydroxy-tetrahydrodipicolinate reductase: dapB.
5) 2,3,4,5-Tetrahydrodipicolinate <=> LL-2,6-Diaminoheptanedioate. Reaction R07613. No gene is listed for this step.
6) LL-2,6-Diaminoheptanedioate <=> meso-2,6-Diaminoheptanedioate. Reaction R02735. No gene is listed for this step.
7) meso-2,6-Diaminoheptanedioate <=> L-Lysine. meso-2,6-Diaminoheptanedioate <=> L-Lysine + CO2 (R00451, EC 4.1.1.20). Catalysed by diaminopimelate decarboxylase: lysA (ACL_0790).

Reaction sequence 3 (genes listed for only part of it):
1) Phosphoenolpyruvate + D-Erythrose 4-phosphate <=> 2-Dehydro-3-deoxy-D-arabino-heptonate 7-phosphate. Phosphoenolpyruvate + D-Erythrose 4-phosphate + H2O <=> 2-Dehydro-3-deoxy-D-arabino-heptonate 7-phosphate + Orthophosphate (R01826, EC 2.5.1.54). Catalysed by 3-deoxy-7-phosphoheptulonate synthase: ACL_0215.
2) 2-Dehydro-3-deoxy-D-arabino-heptonate 7-phosphate <=> 3-Dehydroquinate. 2-Dehydro-3-deoxy-D-arabino-heptonate 7-phosphate <=> 3-Dehydroquinate + Orthophosphate (R03083, EC 4.2.3.4). Catalysed by 3-dehydroquinate synthase: aroB (ACL_0217).
3) 3-Dehydroquinate <=> 3-Dehydroshikimate. 3-Dehydroquinate <=> 3-Dehydroshikimate + H2O (R03084, EC 4.2.1.10). Catalysed by 3-dehydroquinate dehydratase II: ACL_0879.
4) 3-Dehydroshikimate <=> Shikimate. Reaction R02413. No gene is listed for this step.
5) Shikimate <=> Shikimate 3-phosphate. ATP + Shikimate <=> ADP + Shikimate 3-phosphate (R02412, EC 2.7.1.71). Catalysed by shikimate kinase: aroK (ACL_0880).
6) Shikimate 3-phosphate <=> 5-O-(1-Carboxyvinyl)-3-phosphoshikimate. Phosphoenolpyruvate + Shikimate 3-phosphate <=> Orthophosphate + 5-O-(1-Carboxyvinyl)-3-phosphoshikimate (R03460, EC 2.5.1.19). Catalysed by 3-phosphoshikimate 1-carboxyvinyltransferase: aroA (ACL_0218).
7) 5-O-(1-Carboxyvinyl)-3-phosphoshikimate <=> Chorismate. 5-O-(1-Carboxyvinyl)-3-phosphoshikimate <=> Chorismate + Orthophosphate (R01714, EC 4.2.3.5). Catalysed by chorismate synthase: aroC (ACL_0221).

Reaction sequence 4 (genes listed for only part of it):
1) Acetyl-CoA <=> Acetoacetyl-CoA. 2 Acetyl-CoA <=> CoA + Acetoacetyl-CoA (R00238, EC 2.3.1.9). Catalysed by acetyl-CoA C-acetyltransferase: atoB (ACL_0503).
2) Acetoacetyl-CoA + Acetyl-CoA <=> (S)-3-Hydroxy-3-methylglutaryl-CoA. (S)-3-Hydroxy-3-methylglutaryl-CoA + CoA <=> Acetyl-CoA + H2O + Acetoacetyl-CoA (R01978, EC 2.3.3.10). Catalysed by hydroxymethylglutaryl-CoA synthase: pksG (ACL_0224).
3) (S)-3-Hydroxy-3-methylglutaryl-CoA <=> (R)-Mevalonate. Reaction R02082. No gene is listed for this step.
4) (R)-Mevalonate <=> (R)-5-Phosphomevalonate. ATP + (R)-Mevalonate <=> ADP + (R)-5-Phosphomevalonate (R02245, EC 2.7.1.36). Catalysed by mevalonate kinase: mvaK1 (ACL_0800).
5) (R)-5-Phosphomevalonate <=> (R)-5-Diphosphomevalonate. ATP + (R)-5-Phosphomevalonate <=> ADP + (R)-5-Diphosphomevalonate (R03245, EC 2.7.4.2). Catalysed by phosphomevalonate kinase: mvaK2 (ACL_0798).
6) (R)-5-Diphosphomevalonate <=> Isopentenyl diphosphate. ATP + (R)-5-Diphosphomevalonate <=> ADP + Orthophosphate + Isopentenyl diphosphate + CO2 (R01121, EC 4.1.1.33). Catalysed by diphosphomevalonate decarboxylase: mvaD (ACL_0799).
7) Isopentenyl diphosphate <=> Dimethylallyl diphosphate (R01123, EC 5.3.3.2). Catalysed by isopentenyl-diphosphate Delta-isomerase: idi (ACL_0797).

Reaction sequence 5 (genes listed for only part of it):
1) D-Glucose 1-phosphate <=> ADP-glucose. ATP + D-Glucose 1-phosphate <=> Diphosphate + ADP-glucose (R00948, EC 2.7.7.27). Catalysed by glucose-1-phosphate adenylyltransferase: glgC (ACL_0519).
2) ADP-glucose <=> Amylose. ADP-glucose + Amylose <=> ADP + Amylose (R02421, EC 2.4.1.21). Catalysed by starch synthase: glgA (ACL_0518).
3) Amylose <=> Starch (R02110, EC 2.4.1.18). Catalysed by 1,4-alpha-glucan branching enzyme: glgB (ACL_0529).
4) Starch <=> Maltodextrin. Reaction R11261. No gene is listed for this step.
5) Maltodextrin <=> 1-alpha-D-[(1->4)-alpha-D-Glucosyl](n-1)-alpha-D-glucopyranoside. Reaction R01824. No gene is listed for this step.
6) 1-alpha-D-[(1->4)-alpha-D-Glucosyl](n-1)-alpha-D-glucopyranoside <=> alpha,alpha-Trehalose. Reaction R11256. No gene is listed for this step.

Further reactions:
  trans,trans-Farnesyl diphosphate <=> Presqualene diphosphate. 2 trans,trans-Farnesyl diphosphate <=> Diphosphate + Presqualene diphosphate (R00702, EC 2.5.1.96). Catalysed by 4,4'-diapophytoene synthase: ACL_1415.
  2,3-Dimethyl-5-phytylquinol <=> gamma-Tocopherol (R07502, EC 5.5.1.24). Catalysed by tocopherol cyclase: ACL_1398.
  2-Methyl-6-phytylquinol <=> delta-Tocopherol (R07503, EC 5.5.1.24). Catalysed by tocopherol cyclase: ACL_1398.
  6-Geranylgeranyl-2,3-dimethylbenzene-1,4-diol <=> gamma-Tocotrienol. gamma-Tocotrienol <=> 6-Geranylgeranyl-2,3-dimethylbenzene-1,4-diol (R10624, EC 5.5.1.24). Catalysed by tocopherol cyclase: ACL_1398.
  6-Geranylgeranyl-2-methylbenzene-1,4-diol <=> delta-Tocotrienol. delta-Tocotrienol <=> 6-Geranylgeranyl-2-methylbenzene-1,4-diol (R10623, EC 5.5.1.24). Catalysed by tocopherol cyclase: ACL_1398.
  15-cis-Phytoene <=> all-trans-Phytofluene. 15-cis-Phytoene + Acceptor <=> all-trans-Phytofluene + Reduced acceptor (R09692, EC 1.3.99.28, 1.3.99.29, 1.3.99.31). Catalysed by phytoene desaturase: crtI (ACL_1416).
  all-trans-Phytofluene <=> all-trans-zeta-Carotene. all-trans-Phytofluene + Acceptor <=> all-trans-zeta-Carotene + Reduced acceptor (R04787, EC 1.3.99.28, 1.3.99.29, 1.3.99.31). Catalysed by phytoene desaturase: crtI.
  all-trans-zeta-Carotene <=> all-trans-Neurosporene. all-trans-zeta-Carotene + Reduced acceptor + Oxygen <=> all-trans-Neurosporene + 2 H2O + Acceptor (R04798, EC 1.3.99.26, 1.3.99.28, 1.3.99.31). Catalysed by phytoene desaturase: crtI.
  all-trans-Neurosporene <=> Lycopene. all-trans-Neurosporene + Reduced acceptor + Oxygen <=> Lycopene + Acceptor + 2 H2O (R04800, EC 1.3.99.26, 1.3.99.31). Catalysed by phytoene desaturase: crtI.
  (S)-3-Hydroxy-3-methylglutaryl-CoA <=> (R)-Mevalonate. (R)-Mevalonate + CoA + 2 NAD+ <=> (S)-3-Hydroxy-3-methylglutaryl-CoA + 2 NADH + 2 H+ (R02081, EC 1.1.1.88). Catalysed by hydroxymethylglutaryl-CoA reductase: ACL_0223.
  3-Methyl-2-oxobutanoic acid <=> L-Valine. L-Valine + 2-Oxoglutarate <=> 3-Methyl-2-oxobutanoic acid + L-Glutamate (R01214, EC 2.6.1.42). Catalysed by branched-chain amino acid aminotransferase: ilvE (ACL_1151).
  (S)-3-Methyl-2-oxopentanoic acid <=> L-Isoleucine. L-Isoleucine + 2-Oxoglutarate <=> (S)-3-Methyl-2-oxopentanoic acid + L-Glutamate (R02199, EC 2.6.1.42). Catalysed by branched-chain amino acid aminotransferase: ilvE.
  L-Glutamate <=> L-Glutamyl-tRNA(Glu). tRNA(Glu) + L-Glutamate + ATP <=> L-Glutamyl-tRNA(Glu) + Diphosphate + AMP (R05578, EC 6.1.1.17). Catalysed by glutamyl-tRNA synthetase: gltX (ACL_0139).
  Coproporphyrinogen III <=> Protoporphyrinogen IX. Coproporphyrinogen III + 2 S-Adenosyl-L-methionine <=> Protoporphyrinogen IX + 2 CO2 + 2 L-Methionine + 2 5'-Deoxyadenosine (R06895, EC 1.3.98.3). Catalysed by oxygen-independent coproporphyrinogen III oxidase: hemN (ACL_0678).
  2-Phosphoglycolate <=> Glycolate. 2-Phosphoglycolate + H2O <=> Glycolate + Orthophosphate (R01334, EC 3.1.3.18). Catalysed by phosphoglycolate phosphatase: ACL_0713.
  Glycine <=> L-Serine. 5,10-Methylenetetrahydrofolate + Glycine + H2O <=> Tetrahydrofolate + L-Serine (R00945, EC 2.1.2.1). Catalysed by glycine hydroxymethyltransferase: glyA (ACL_0047).
  Glycine <=> Ammonia. Glycine + Tetrahydrofolate + NAD+ <=> 5,10-Methylenetetrahydrofolate + Ammonia + CO2 + NADH + H+ (R01221, EC 1.4.1.27). Catalysed by glycine cleavage system P protein (glycine dehydrogenase) subunit 1: gcvPA (ACL_0396); glycine cleavage system P protein (glycine dehydrogenase) subunit 2: gcvPB (ACL_0395); dihydrolipoyl dehydrogenase: pdhD (ACL_1309); glycine cleavage system T protein (aminomethyltransferase): gcvT (ACL_0398); glycine cleavage system H protein: gcvH (ACL_0397).
  GTP <=> 2,5-Diamino-6-(5-phospho-D-ribosylamino)pyrimidin-4(3H)-one. GTP + 4 H2O <=> Formate + 2,5-Diamino-6-(5-phospho-D-ribosylamino)pyrimidin-4(3H)-one + 2 Orthophosphate (R00425, EC 3.5.4.25). Catalysed by 3,4-dihydroxy 2-butanone 4-phosphate synthase / GTP cyclohydrolase II: ribBA (ACL_1321).
  2,5-Diamino-6-(5-phospho-D-ribosylamino)pyrimidin-4(3H)-one <=> 5-Amino-6-(5'-phosphoribosylamino)uracil. 2,5-Diamino-6-(5-phospho-D-ribosylamino)pyrimidin-4(3H)-one + H2O <=> 5-Amino-6-(5'-phosphoribosylamino)uracil + Ammonia (R03459, EC 3.5.4.26). Catalysed by diaminohydroxyphosphoribosylaminopyrimidine deaminase / 5-amino-6-(5-phosphoribosylamino)uracil reductase: ribD (ACL_1106).
  5-Amino-6-(5'-phosphoribosylamino)uracil <=> 5-Amino-6-(5'-phospho-D-ribitylamino)uracil. 5-Amino-6-(5'-phospho-D-ribitylamino)uracil + NADP+ <=> 5-Amino-6-(5'-phosphoribosylamino)uracil + NADPH + H+ (R03458, EC 1.1.1.193). Catalysed by diaminohydroxyphosphoribosylaminopyrimidine deaminase / 5-amino-6-(5-phosphoribosylamino)uracil reductase: ribD.
  D-Ribulose 5-phosphate <=> L-3,4-Dihydroxybutan-2-one 4-phosphate. D-Ribulose 5-phosphate <=> L-3,4-Dihydroxybutan-2-one 4-phosphate + Formate (R07281, EC 4.1.99.12). Catalysed by 3,4-dihydroxy 2-butanone 4-phosphate synthase / GTP cyclohydrolase II: ribBA.
  Riboflavin <=> FMN. ATP + Riboflavin <=> ADP + FMN (R00549, EC 2.7.1.26). Catalysed by riboflavin kinase / FMN adenylyltransferase: ribF (ACL_0811).
  FMN <=> FAD. ATP + FMN <=> Diphosphate + FAD (R00161, EC 2.7.7.2). Catalysed by riboflavin kinase / FMN adenylyltransferase: ribF.
  Anthraniloyl-CoA <=> 2-Methylquinolin-4-ol. Anthraniloyl-CoA + 2 Malonyl-CoA <=> 2-Methylquinolin-4-ol + 3 CO2 + 3 CoA (R12049, EC 2.3.1.-). Catalysed by acyl carrier protein: acpP (ACL_0241).
  Indoleglycerol phosphate <=> Indole. Indoleglycerol phosphate <=> Indole + D-Glyceraldehyde 3-phosphate (R02340, EC 4.2.1.20). Catalysed by tryptophan synthase beta chain: trpB (ACL_0777).
  L-Methionine <=> S-Adenosyl-L-methionine. Orthophosphate + Diphosphate + S-Adenosyl-L-methionine <=> ATP + L-Methionine + H2O (R00177, EC 2.5.1.6). Catalysed by S-adenosylmethionine synthetase: metK1 (ACL_0328), metK2 (ACL_0600).
  L-Glutamine <=> Carbamoyl phosphate. 2 ATP + L-Glutamine + HCO3- + H2O <=> 2 ADP + Orthophosphate + L-Glutamate + Carbamoyl phosphate (R00575, EC 6.3.5.5). Catalysed by carbamoyl-phosphate synthase large subunit: ACL_1048.
  Indoleglycerol phosphate <=> L-Tryptophan. L-Serine + Indoleglycerol phosphate <=> L-Tryptophan + D-Glyceraldehyde 3-phosphate + H2O (R02722, EC 4.2.1.20). Catalysed by tryptophan synthase beta chain: trpB.
  Chorismate <=> Prephenate (R01715, EC 5.4.99.5). Catalysed by chorismate mutase: aroH (ACL_0219).
  Presqualene diphosphate <=> 4,4'-Diapophytoene. Presqualene diphosphate <=> 4,4'-Diapophytoene + Diphosphate (R09793, EC 2.5.1.96). Catalysed by 4,4'-diapophytoene synthase: ACL_1415.
  trans,trans-Farnesyl diphosphate <=> di-trans,poly-cis-Undecaprenyl diphosphate. trans,trans-Farnesyl diphosphate + 8 Isopentenyl diphosphate <=> di-trans,poly-cis-Undecaprenyl diphosphate + 8 Diphosphate (R06447, EC 2.5.1.31). Catalysed by undecaprenyl diphosphate synthase: uppS (ACL_1150).
  Acyl-carrier protein + Malonyl-CoA <=> Malonyl-[acyl-carrier protein]. Malonyl-CoA + Acyl-carrier protein <=> CoA + Malonyl-[acyl-carrier protein] (R01626, EC 2.3.1.39). Catalysed by [acyl-carrier-protein] S-malonyltransferase: fabD (ACL_0462).
  Acetyl-CoA <=> Malonyl-CoA. ATP + Acetyl-CoA + HCO3- <=> ADP + Orthophosphate + Malonyl-CoA (R00742, EC 6.4.1.2). Catalysed by acetyl-CoA carboxylase, biotin carboxylase subunit: accC (ACL_0458); acetyl-CoA carboxylase carboxyl transferase subunit alpha: accA (ACL_0460); acetyl-CoA carboxylase carboxyl transferase subunit beta: accD (ACL_0459); acetyl-CoA carboxylase biotin carboxyl carrier protein: accB (ACL_0457).
  Acetaldehyde <=> Acetate. Acetaldehyde + NAD+ + H2O <=> Acetate + NADH + H+ (R00710, EC 1.2.1.3). Catalysed by aldehyde dehydrogenase (NAD+): ACL_1329, ACL_1333.
  cis-beta-D-Glucosyl-2-hydroxycinnamate <=> cis-2-Hydroxycinnamate. cis-beta-D-Glucosyl-2-hydroxycinnamate + H2O <=> cis-2-Hydroxycinnamate + D-Glucose (R04998, EC 3.2.1.21). Catalysed by beta-glucosidase: ACL_0715, ACL_0730.
  Malonyl-CoA <=> Dodecanoyl-[acyl-carrier protein]. Malonyl-CoA + Acetyl-CoA <=> Dodecanoyl-[acyl-carrier protein] (R11671). Catalysed by 3-oxoacyl-[acyl-carrier protein] reductase: fabG1 (ACL_0463), fabG2 (ACL_0504); [acyl-carrier-protein] S-malonyltransferase: fabD.
  Pyruvate <=> Phosphoenolpyruvate. ATP + Pyruvate <=> ADP + Phosphoenolpyruvate (R00200, EC 2.7.1.40). Catalysed by pyruvate kinase: pyk (ACL_1090).
  Pyruvate <=> Acetyl-CoA. Pyruvate + CoA + NAD+ <=> Acetyl-CoA + CO2 + NADH + H+ (R00209, EC 1.2.1.104). Catalysed by pyruvate dehydrogenase E1 component subunit alpha: pdhA (ACL_1312); pyruvate dehydrogenase E1 component subunit beta: pdhB (ACL_1311); dihydrolipoyl dehydrogenase: pdhD; pyruvate dehydrogenase E2 component (dihydrolipoyllysine-residue acetyltransferase): pdhC (ACL_1310).
  Dimethylallyl diphosphate <=> tRNA containing 6-isopentenyladenosine. Dimethylallyl diphosphate + tRNA adenine <=> Diphosphate + tRNA containing 6-isopentenyladenosine (R01122, EC 2.5.1.75). Catalysed by tRNA dimethylallyltransferase: miaA (ACL_0881).
  2-Oxoglutarate <=> Succinyl-CoA. 2-Oxoglutarate + CoA + NAD+ <=> Succinyl-CoA + CO2 + NADH + H+ (R08549, EC 1.2.1.105). Catalysed by dihydrolipoyl dehydrogenase: pdhD.
  Heme <=> 5-Oxo-delta-bilirubin. Heme + 5 Reduced acceptor + 4 Oxygen <=> 5-Oxo-delta-bilirubin + Fe2+ + Formaldehyde + 5 Acceptor + 4 H2O (R10468, EC 1.14.99.48). Catalysed by heme oxygenase (staphylobilin-producing): ACL_0959.
  3-Phospho-D-glycerate <=> 3-Phospho-D-glyceroyl phosphate. ATP + 3-Phospho-D-glycerate <=> ADP + 3-Phospho-D-glyceroyl phosphate (R01512, EC 2.7.2.3). Catalysed by phosphoglycerate kinase: pgk (ACL_1209).
  2-Oxo-5-methylthiopentanoic acid <=> Homomethionine. 2-Oxo-5-methylthiopentanoic acid + L-Amino acid <=> Homomethionine + 2-Oxo acid (R08622, EC 2.6.1.-). Catalysed by branched-chain amino acid aminotransferase: ilvE.
  2-Phospho-D-glycerate <=> Phosphoenolpyruvate. 2-Phospho-D-glycerate <=> Phosphoenolpyruvate + H2O (R00658, EC 4.2.1.11). Catalysed by enolase 1/2/3: eno (ACL_0402).
  2-Phospho-D-glycerate <=> 3-Phospho-D-glycerate (R01518, EC 5.4.2.12). Catalysed by 2,3-bisphosphoglycerate-independent phosphoglycerate mutase: pgmI (ACL_0400).
  Ammonia <=> L-Glutamine. L-Glutamine + H2O <=> L-Glutamate + Ammonia (R00256, EC 6.3.5.5). Catalysed by carbamoyl-phosphate synthase large subunit: ACL_1048.
  Links D-Glyceraldehyde and D-Glycerate. D-Glyceraldehyde + NAD+ + H2O <=> D-Glycerate + NADH + H+ (R01752, EC 1.2.1.3). Catalysed by aldehyde dehydrogenase (NAD+): ACL_1329, ACL_1333.
  Phosphatidate <=> CDP-diacylglycerol. CTP + Phosphatidate <=> Diphosphate + CDP-diacylglycerol (R01799, EC 2.7.7.41). Catalysed by phosphatidate cytidylyltransferase: ACL_1149.
  Phosphatidate <=> 1-Acyl-sn-glycerol 3-phosphate. Phosphatidate + CoA <=> 1-Acyl-sn-glycerol 3-phosphate + Acyl-CoA (R02241, EC 2.3.1.51). Catalysed by 1-acyl-sn-glycerol-3-phosphate acyltransferase: plsC (ACL_0689).
  sn-Glycerol 3-phosphate <=> Glycerone phosphate. sn-Glycerol 3-phosphate + NAD+ <=> Glycerone phosphate + NADH + H+ (R00842, EC 1.1.1.94). Catalysed by glycerol-3-phosphate dehydrogenase (NAD(P)+): gpsA (ACL_0873).
  sn-Glycerol 3-phosphate <=> Glycerone phosphate. sn-Glycerol 3-phosphate + NADP+ <=> Glycerone phosphate + NADPH + H+ (R00844, EC 1.1.1.94). Catalysed by glycerol-3-phosphate dehydrogenase (NAD(P)+): gpsA.
  sn-Glycerol 3-phosphate <=> 1-Acyl-sn-glycerol 3-phosphate. Acyl phosphate + sn-Glycerol 3-phosphate <=> 1-Acyl-sn-glycerol 3-phosphate + Orthophosphate (R12241, EC 2.3.1.275). Catalysed by acyl phosphate:glycerol-3-phosphate acyltransferase: ACL_0547.
  D-Ribulose 5-phosphate <=> D-Xylulose 5-phosphate (R01529, EC 5.1.3.1). Catalysed by ribulose-phosphate 3-epimerase: rpe (ACL_0253).
  D-Fructose 6-phosphate <=> D-Fructose 1,6-bisphosphate. ATP + D-Fructose 6-phosphate <=> ADP + D-Fructose 1,6-bisphosphate (R00756, EC 2.7.1.11). Catalysed by 6-phosphofructokinase 1: pfk1 (ACL_1091); ATP-dependent phosphofructokinase / diphosphate-dependent phosphofructokinase: pfk2 (ACL_1092).
  D-Fructose 1,6-bisphosphate <=> Glycerone phosphate + D-Glyceraldehyde 3-phosphate (R01068, EC 4.1.2.13). Catalysed by fructose-bisphosphate aldolase, class II: ACL_1395.
  D-Glyceraldehyde 3-phosphate <=> Glycerone phosphate (R01015, EC 5.3.1.1). Catalysed by triosephosphate isomerase (TIM): tpiA (ACL_1206).
  D-Glyceraldehyde 3-phosphate <=> 3-Phospho-D-glyceroyl phosphate. D-Glyceraldehyde 3-phosphate + Orthophosphate + NAD+ <=> 3-Phospho-D-glyceroyl phosphate + NADH + H+ (R01061, EC 1.2.1.12). Catalysed by glyceraldehyde 3-phosphate dehydrogenase (phosphorylating): gap (ACL_1176).
  D-Glyceraldehyde 3-phosphate + D-Fructose 6-phosphate <=> D-Erythrose 4-phosphate + D-Xylulose 5-phosphate. D-Fructose 6-phosphate + D-Glyceraldehyde 3-phosphate <=> D-Erythrose 4-phosphate + D-Xylulose 5-phosphate (R01067, EC 2.2.1.1). Catalysed by transketolase: tktA (ACL_0062).
  D-Glyceraldehyde 3-phosphate + Sedoheptulose 7-phosphate <=> D-Xylulose 5-phosphate + D-Ribose 5-phosphate. Sedoheptulose 7-phosphate + D-Glyceraldehyde 3-phosphate <=> D-Ribose 5-phosphate + D-Xylulose 5-phosphate (R01641, EC 2.2.1.1). Catalysed by transketolase: tktA.
  D-Ribose 5-phosphate <=> 5-Phospho-alpha-D-ribose 1-diphosphate. ATP + D-Ribose 5-phosphate <=> AMP + 5-Phospho-alpha-D-ribose 1-diphosphate (R01049, EC 2.7.6.1). Catalysed by ribose-phosphate pyrophosphokinase: prsA (ACL_0018).
  D-Ribose 5-phosphate <=> D-Ribulose 5-phosphate (R01056, EC 5.3.1.6). Catalysed by ribose 5-phosphate isomerase B: ACL_0205.
  D-Fructose 6-phosphate <=> D-Fructose 1,6-bisphosphate. Diphosphate + D-Fructose 6-phosphate <=> Orthophosphate + D-Fructose 1,6-bisphosphate (R00764, EC 2.7.1.90). Catalysed by ATP-dependent phosphofructokinase / diphosphate-dependent phosphofructokinase: pfk2.
  2-Oxoadipate <=> Glutaryl-CoA. 2-Oxoadipate + CoA + NAD+ <=> Glutaryl-CoA + CO2 + NADH + H+ (R01933, EC 1.2.1.-). Catalysed by dihydrolipoyl dehydrogenase: pdhD.
  Indole <=> L-Tryptophan. L-Serine + Indole <=> L-Tryptophan + H2O (R00674, EC 4.2.1.20). Catalysed by tryptophan synthase beta chain: trpB.
  meso-2,6-Diaminoheptanedioate <=> L-2-Amino-6-oxoheptanedioate. meso-2,6-Diaminoheptanedioate + NADP+ + H2O <=> L-2-Amino-6-oxoheptanedioate + Ammonia + NADPH + H+ (R02755, EC 1.4.1.16). Catalysed by diaminopimelate dehydrogenase: ACL_0763.
  Agmatine <=> Putrescine. Agmatine + H2O <=> Putrescine + Urea (R01157, EC 3.5.3.11). Catalysed by agmatinase: speB (ACL_1316).
  Prephenate <=> 3-(4-Hydroxyphenyl)pyruvate. Prephenate + NAD+ <=> 3-(4-Hydroxyphenyl)pyruvate + CO2 + NADH + H+ (R01728, EC 1.3.1.12). Catalysed by prephenate dehydrogenase: tyrA (ACL_0216).
  D-Glucose 1-phosphate <=> alpha-D-Glucose 6-phosphate (R00959, EC 5.4.2.2). Catalysed by phosphoglucomutase: ACL_0849.
  alpha-D-Glucose 6-phosphate <=> beta-D-Glucose 6-phosphate (R02739, EC 5.3.1.9). Catalysed by glucose-6-phosphate isomerase: pgi (ACL_1358).
  beta-D-Glucose 6-phosphate <=> D-Glucono-1,5-lactone 6-phosphate. beta-D-Glucose 6-phosphate + NADP+ <=> D-Glucono-1,5-lactone 6-phosphate + NADPH + H+ (R02736, EC 1.1.1.363, 1.1.1.49). Catalysed by glucose-6-phosphate 1-dehydrogenase: zwf (ACL_0962).
  D-Glucono-1,5-lactone 6-phosphate <=> 6-Phospho-D-gluconate. D-Glucono-1,5-lactone 6-phosphate + H2O <=> 6-Phospho-D-gluconate (R02035, EC 3.1.1.31). Catalysed by 6-phosphogluconolactonase: ACL_0240.
  6-Phospho-D-gluconate <=> D-Ribulose 5-phosphate. 6-Phospho-D-gluconate + NADP+ <=> D-Ribulose 5-phosphate + CO2 + NADPH + H+ (R01528, EC 1.1.1.44). Catalysed by 6-phosphogluconate dehydrogenase: gnd (ACL_0963).
  6-Phospho-D-gluconate <=> D-Ribulose 5-phosphate. 6-Phospho-D-gluconate + NAD+ <=> D-Ribulose 5-phosphate + CO2 + NADH + H+ (R10221, EC 1.1.1.343). Catalysed by 6-phosphogluconate dehydrogenase: gnd.
  beta-D-Glucose 6-phosphate <=> D-Glucono-1,5-lactone 6-phosphate. beta-D-Glucose 6-phosphate + NAD+ <=> D-Glucono-1,5-lactone 6-phosphate + NADH + H+ (R10907, EC 1.1.1.363). Catalysed by glucose-6-phosphate 1-dehydrogenase: zwf.
  alpha-D-Glucose 6-phosphate <=> beta-D-Fructose 6-phosphate (R02740, EC 5.3.1.9). Catalysed by glucose-6-phosphate isomerase: pgi.
  alpha-D-Glucose 6-phosphate <=> D-Fructose 6-phosphate (R13199, EC 5.3.1.9). Catalysed by glucose-6-phosphate isomerase: pgi.
  D-Glucose 1-phosphate <=> D-Glucose 6-phosphate (R08639, EC 5.4.2.2). Catalysed by phosphoglucomutase: ACL_0849.
  D-Glucose 6-phosphate <=> D-Fructose 6-phosphate (R00771, EC 5.3.1.9). Catalysed by glucose-6-phosphate isomerase: pgi.
  Starch <=> D-Glucose 1-phosphate. Starch + Orthophosphate <=> Amylose + D-Glucose 1-phosphate (R02111, EC 2.4.1.1). Catalysed by glycogen phosphorylase: glgP (ACL_0528); 4-alpha-glucanotransferase: malQ (ACL_0655); pullulanase: ACL_0531, ACL_0665.
  Starch <=> Maltose + Dextrin. Starch <=> Dextrin + Maltose (R02112, EC 3.2.1.1, 3.2.1.133). Catalysed by alpha-amylase: amyA1 (ACL_0667); cyclomaltodextrinase / maltogenic alpha-amylase / neopullulanase: ACL_0448, amyA3 (ACL_0657), amyA2 (ACL_0658).
  Maltodextrin <=> Maltose. Maltodextrin + H2O <=> Maltose (R11262, EC 3.2.1.1, 3.2.1.133). Catalysed by alpha-amylase: amyA1; cyclomaltodextrinase / maltogenic alpha-amylase / neopullulanase: ACL_0448, amyA3, amyA2.
  Aminofructose 6-phosphate <=> Iminoerythrose 4-phosphate. Aminofructose 6-phosphate + D-Ribose 5-phosphate <=> Iminoerythrose 4-phosphate + Sedoheptulose 7-phosphate (R06590, EC 2.2.1.1). Catalysed by transketolase: tktA.
  AMP <=> ADP. ATP + AMP <=> 2 ADP (R00127, EC 2.7.4.3). Catalysed by adenylate kinase: adk (ACL_0108).
  Xanthosine 5'-phosphate <=> Xanthine. Xanthosine 5'-phosphate + Diphosphate <=> Xanthine + 5-Phospho-alpha-D-ribose 1-diphosphate (R02142, EC 2.4.2.8). Catalysed by hypoxanthine phosphoribosyltransferase: hpt (ACL_1385).
  Xanthosine 5'-phosphate <=> Xanthosine. Xanthosine 5'-phosphate + H2O <=> Xanthosine + Orthophosphate (R02719, EC 3.1.3.5). Catalysed by 5'/3'-nucleotidase: surE (ACL_0701).
  Xanthosine <=> Xanthine. Xanthosine + Orthophosphate <=> Xanthine + alpha-D-Ribose 1-phosphate (R02297, EC 2.4.2.1). Catalysed by purine-nucleoside phosphorylase: deoD (ACL_0698).
  L-Asparagine <=> L-Aspartate. ATP + L-Aspartate + Ammonia <=> AMP + Diphosphate + L-Asparagine (R00483, EC 6.3.1.1). Catalysed by aspartate--ammonia ligase: asnA (ACL_1228).
  (S)-Lactate <=> Pyruvate. (S)-Lactate + NAD+ <=> Pyruvate + NADH + H+ (R00703, EC 1.1.1.27). Catalysed by L-lactate dehydrogenase: ldh (ACL_1028).
  Ethanol <=> Acetaldehyde. Ethanol + NAD+ <=> Acetaldehyde + NADH + H+ (R00754, EC 1.1.1.1). Catalysed by acetaldehyde dehydrogenase / alcohol dehydrogenase: ACL_0177.
  L-Leucine <=> 4-Methyl-2-oxopentanoate. L-Leucine + 2-Oxoglutarate <=> 4-Methyl-2-oxopentanoate + L-Glutamate (R01090, EC 2.6.1.42). Catalysed by branched-chain amino acid aminotransferase: ilvE.
  Butanoyl-CoA <=> Crotonoyl-CoA. Butanoyl-CoA + NAD+ <=> Crotonoyl-CoA + NADH + H+ (R01171, EC 1.3.1.44). Catalysed by enoyl-[acyl-carrier protein] reductase / trans-2-enoyl-CoA reductase (NAD+): ACL_0420.
  alpha-D-Glucose <=> beta-D-Glucose (R01602, EC 5.1.3.3). Catalysed by aldose 1-epimerase: galM (ACL_0311).
  Apo-[acyl-carrier protein] <=> Acyl-carrier protein. CoA + Apo-[acyl-carrier protein] <=> Adenosine 3',5'-bisphosphate + Acyl-carrier protein (R01625, EC 2.7.8.7). Catalysed by holo-[acyl-carrier protein] synthase: acpT (ACL_1341).
  Prunasin <=> Mandelonitrile. Prunasin + H2O <=> Mandelonitrile + D-Glucose (R02558, EC 3.2.1.21). Catalysed by beta-glucosidase: ACL_0715, ACL_0730.
  Prunasin <=> Amygdalin. Prunasin + D-Glucose <=> Amygdalin + H2O (R02985, EC 3.2.1.21). Catalysed by beta-glucosidase: ACL_0715, ACL_0730.
  1-(5'-Phosphoribosyl)-5-amino-4-(N-succinocarboxamide)-imidazole <=> 1-(5'-Phosphoribosyl)-5-amino-4-imidazolecarboxamide. 1-(5'-Phosphoribosyl)-5-amino-4-(N-succinocarboxamide)-imidazole <=> Fumarate + 1-(5'-Phosphoribosyl)-5-amino-4-imidazolecarboxamide (R04559, EC 4.3.2.2). Catalysed by adenylosuccinate lyase: purB (ACL_1332).
  UDP-glucose <=> D-Glucose 1-phosphate. UTP + D-Glucose 1-phosphate <=> Diphosphate + UDP-glucose (R00289, EC 2.7.7.9). Catalysed by UTP--glucose-1-phosphate uridylyltransferase: galU (ACL_0839).
  D-Fructose <=> D-Fructose 6-phosphate. ATP + D-Fructose <=> ADP + D-Fructose 6-phosphate (R00760, EC 2.7.1.4). Catalysed by fructokinase: ACL_0413.
  Enzyme N6-(dihydrolipoyl)lysine + NAD+ <=> Enzyme N6-(lipoyl)lysine + NADH + H+ (R07618, EC 1.8.1.4). Catalysed by dihydrolipoyl dehydrogenase: pdhD.

Other genes on the map:
  plsX (ACL_0227): fatty acid/phospholipid synthesis protein [K03621; EC 2.3.1.274]

This pathway is Biosynthesis of secondary metabolites - Acholeplasma laidlawii.
KEGG pathway acl01110
Class: Pathway map

Modules complete in this genome:
  C10-C20 isoprenoid biosynthesis, bacteria (M00364)
